AGORA2 Salmonella enterica subsp enterica serovar Agona str 38 O 03: Phenylalanine metabolism
Organism: Salmonella enterica subsp enterica serovar Agona str 38 O 03
19 reactions and 29 genes.

1. 3-deoxy-D-arabino-heptulosonate 7-phosphate synthetase (DDPA), EC 4.1.2.15
   D-Erythrose 4-phosphate + Water + Phosphoenolpyruvate → 2-Dehydro-3-deoxy-D-arabino-heptonate 7-phosphate + hydrogenphosphate  (cytosol)
   Genes: (SA38_RS22540 or SA38_RS11605 or SA38_RS18485) and unknown genes

2. 3-dehydroquinate synthase (DHQS), EC 4.2.3.4
   2-Dehydro-3-deoxy-D-arabino-heptonate 7-phosphate → 3-Dehydroquinate + hydrogenphosphate  (cytosol)
   Genes: SA38_RS15940 or WP_000439824.1

3. 3-dehydroquinate dehydratase, irreversible (DHQTi), EC 4.2.1.10
   3-Dehydroquinate → 3-Dehydroshikimate + Water  (cytosol)
   Genes: SA38_RS11550

4. shikimate dehydrogenase (SHK3Dr), EC 1.1.1.25
   3-Dehydroshikimate + proton + Nicotinamide adenine dinucleotide phosphate - reduced ⇌ Nicotinamide adenine dinucleotide phosphate + Shikimate  (cytosol)
   Genes: SA38_RS28080 or SA38_RS11545 or WP_000166709.1 or SA38_RS26580 or WP_000451196.1 or WP_000383488.1

5. shikimate:NAD+ 3-oxidoreductase (SHK3OR)
   Nicotinamide adenine dinucleotide + Shikimate ⇌ 3-Dehydroshikimate + proton + Nicotinamide adenine dinucleotide - reduced  (cytosol)
   Genes: WP_000383488.1

6. shikimate kinase (SHKK), EC 2.7.1.71
   ATP + Shikimate → ADP + proton + Shikimate 5-phosphate  (cytosol)
   Genes: 1265621.3.1975_1.peg or 1265621.3.2682_3.peg

7. 3-phosphoshikimate 1-carboxyvinyltransferase (PSCVT), EC 2.5.1.19
   Phosphoenolpyruvate + Shikimate 5-phosphate ⇌ 5-O-(1-Carboxyvinyl)-3-phosphoshikimate + hydrogenphosphate  (cytosol)
   Genes: 1265621.3.1621_6.peg

8. chorismate synthase (CHORS), EC 4.2.3.5
   5-O-(1-Carboxyvinyl)-3-phosphoshikimate → chorismate + hydrogenphosphate  (cytosol)
   Genes: 1265621.3.208.peg

9. chorismate mutase (CHORM), EC 5.4.99.5
   chorismate → Prephenate  (cytosol)
   Genes: 1265621.3.2540_10_13.peg or 1265621.3.2542_10_23.peg

10. L-arogenate aminotransferase (LAGAT)
   L-Arogenate + 2-Oxoglutarate ⇌ L-glutamate + Prephenate  (cytosol)
   Genes: SA38_RS12855 or WP_000581214.1

11. Phenylalanine Transaminase (PHETA1), EC 2.6.1.1, 2.6.1.42, 2.6.1.5, 2.6.1.57, 2.6.1.58, 2.6.1.9
   2-Oxoglutarate + L-phenylalanine ⇌ L-glutamate + keto-phenylpyruvate  (cytosol)
   Genes: 1265621.3.1530_16.peg or 1265621.3.1641_21.peg or 1265621.3.3316_20.peg

12. L-arogenate:2-oxoglutarate aminotransferase (LARGNAT), EC 2.6.1.57
   L-Arogenate + Oxaloacetate ⇌ L-aspartate + Prephenate  (cytosol)
   Genes: 1265621.3.1530_16.peg or 1265621.3.1641_21.peg or 1265621.3.3316_20.peg

13. prephenate dehydratase (PPNDH), EC 4.2.1.51
   proton + Prephenate → Carbon dioxide + Water + keto-phenylpyruvate  (cytosol)
   Genes: 1265621.3.2540_10_13.peg

14. L-quinate:NADP+ 3-oxidoreductase (QUI3OR)
   Nicotinamide adenine dinucleotide phosphate + Quinate ⇌ 3-Dehydroquinate + proton + Nicotinamide adenine dinucleotide phosphate - reduced  (cytosol)
   Genes: WP_000383488.1

15. Quinate:NAD+ 5-oxidoreductase (QUI5OR)
   Nicotinamide adenine dinucleotide + Quinate ⇌ 3-Dehydroquinate + proton + Nicotinamide adenine dinucleotide - reduced  (cytosol)
   Genes: WP_000383488.1

16. 2-hydroxy-6-ketonona-2,4-dienedioic acid hydrolase (HKNDDH), EC 3.7.1.-
   Water + 2-Hydroxy-6-oxonona-2,4-diene-1,9-dioate → proton + 2-Oxopent-4-enoate + Succinate  (cytosol)
   Genes: WP_001098923.1 or SA38_RS24450

17. 2-hydroxy-6-ketononotrienedioate hydrolase (HKNTDH), EC 3.7.1.14
   Water + 2-hydroxy-6-ketononatrienedioate → Fumarate + proton + 2-Oxopent-4-enoate  (cytosol)
   Genes: SA38_RS24450 or WP_001098923.1

18. L-Phenylalanine Carboxy-Lyase (PHYCBOXL), EC 4.1.1.28, 4.1.1.53
   proton + L-phenylalanine → Carbon dioxide + 2-phenylethanamine  (cytosol)
   Genes: WP_001005548.1 or SA38_RS22935

19. L-Phenylalanine ammonia-lyase (PhAL)
   L-phenylalanine ⇌ trans-Cinnamate + Ammonium  (cytosol)
   Genes: SA38_RS23975 or WP_001095229.1